filtered-Reactions.tbl (DriesClose/Validation-PaRMMoSaHN): anaerobic energy metabolism (invertebrates, cytosol)
Organism: an organism or community that the file does not name
16 reactions and 3 genes.

- H+ + ADP + Phosphoenolpyruvate → Pyruvate + ATP in the cytosol. ATP:pyruvate 2-O-phosphotransferase (EC 2.7.1.40), encoded by BPNJPA_08920. KEGG R00200; MetaNetX MNXR103371.
- 2-Oxoglutarate + L-Aspartate ⇌ L-Glutamate + Oxaloacetate in the cytosol. L-Aspartate:2-oxoglutarate aminotransferase (EC 2.6.1.1), encoded by BPNJPA_14310. KEGG R00355; MetaNetX MNXR96079.
- 2-Oxoglutarate + L-Phenylalanine ⇌ L-Glutamate + Phenylpyruvate in the cytosol. L-Phenylalanine:2-oxoglutarate aminotransferase (EC 2.6.1.1, 2.6.1.57, 2.6.1.27), encoded by BPNJPA_14310. MetaNetX MNXR102631.
- 2-Oxoglutarate + L-Tyrosine ⇌ L-Glutamate + p-hydroxyphenylpyruvate in the cytosol. L-Tyrosine:2-oxoglutarate aminotransferase (EC 2.6.1.1), encoded by BPNJPA_14310. KEGG R00734; MetaNetX MNXR105000.
- 2-Oxoglutarate + L-Cysteine ⇌ L-Glutamate + Mercaptopyruvate in the cytosol. L-Cysteine:2-oxoglutarate aminotransferase (EC 2.6.1.1), encoded by BPNJPA_14310. KEGG R00895, R00896; MetaNetX MNXR96990.
- 2-Oxoglutarate + L-Cysteate ⇌ L-Glutamate + 3-Sulfopyruvate in the cytosol. L-Cysteate:2-oxoglutarate aminotransferase (EC 2.6.1.1), encoded by BPNJPA_14310. KEGG R02433; MetaNetX MNXR95161.
- 2-Oxoglutarate + 3-Sulfinoalanine ⇌ L-Glutamate + 3-Sulfinopyruvate in the cytosol. 3-Sulfino-L-alanine:2-oxoglutarate aminotransferase (EC 2.6.1.1), encoded by BPNJPA_14310. KEGG R02619; MetaNetX MNXR107620.
- 2-Oxoglutarate + (2S,4R)-2-amino-4-hydroxypentanedioate ⇌ L-Glutamate + (2R)-2-hydroxy-4-oxopentanedioate in the cytosol. L-erythro-4-Hydroxyglutamate:2-oxoglutarate aminotransferase (EC 2.6.1.1), encoded by BPNJPA_14310.
- L-Alanine ⇌ D-Alanine in the cytosol. alanine racemase (EC 5.1.1.10, 5.1.1.1), encoded by BPNJPA_09070. KEGG R00401; MetaNetX MNXR95693.
- H+ + Phosphoenolpyruvate + GDP → Pyruvate + GTP in the cytosol. GTP:pyruvate 2-O-phosphotransferase (EC 2.7.1.40), encoded by BPNJPA_08920. KEGG R00430; MetaNetX MNXR100460.
- H+ + Phosphoenolpyruvate + CDP → Pyruvate + CTP in the cytosol. CTP:pyruvate 2-O-phosphotransferase (EC 2.7.1.40), encoded by BPNJPA_08920. KEGG R00572; MetaNetX MNXR103373.
- H+ + UDP + Phosphoenolpyruvate → Pyruvate + UTP in the cytosol. UTP:pyruvate 2-O-phosphotransferase (EC 2.7.1.40), encoded by BPNJPA_08920. KEGG R00659; MetaNetX MNXR103372.
- H+ + Phosphoenolpyruvate + IDP → Pyruvate + ITP in the cytosol. ITP:pyruvate 2-O-phosphotransferase (EC 2.7.1.40), encoded by BPNJPA_08920. KEGG R00724; MetaNetX MNXR103374.
- H+ + Phosphoenolpyruvate + dADP → Pyruvate + dATP in the cytosol. dATP:pyruvate 2-O-phosphotransferase (EC 2.7.1.40), encoded by BPNJPA_08920. KEGG R01138; MetaNetX MNXR97145.
- H+ + Phosphoenolpyruvate + dGDP → Pyruvate + dGTP in the cytosol. dGTP:pyruvate 2-O-phosphotransferase (EC 2.7.1.40), encoded by BPNJPA_08920. KEGG R01858; MetaNetX MNXR95613.
- H+ + Phosphoenolpyruvate + NDP → Pyruvate + NTP in the cytosol. NTP:pyruvate O2-phosphotransferase (EC 2.7.1.40), encoded by BPNJPA_08920. KEGG R02320; MetaNetX MNXR107441.

Genes: BPNJPA_08920, BPNJPA_14310, BPNJPA_09070